Cardiolipin Biosynthesis CL(15:0/18:2(9Z,12Z)/18:3(9Z,12Z,15Z)/22:0) (SMP0098117, PW099140)

Organism: Drosophila melanogaster
Category: Metabolite Pathway / Metabolic

Reactions and transport
1. NADH + Dihydroxyacetone phosphate + Hydrogen Ion => NAD + Glycerol 3-phosphate; catalysed by Glycerol-3-phosphate dehydrogenase [NAD(+)], cytoplasmic (Gpdh)
2. Pentadecanoyl-CoA + Glycerol 3-phosphate => Coenzyme A + LPA(15:0/0:0); catalysed by BcDNA.GH07066 (mino)
3. Linoleoyl-CoA + LPA(15:0/0:0) => Coenzyme A + PA(15:0/18:2(9Z,12Z)); catalysed by 1-acyl-sn-glycerol-3-phosphate acyltransferase (Agpat1)
4. Transport: PA(15:0/18:2(9Z,12Z)) [Mitochondrial Outer Membrane] => PA(15:0/18:2(9Z,12Z)) [Mitochondrial Inner Membrane]
5. PA(15:0/18:2(9Z,12Z)) + Cytidine triphosphate => CDP-DG(15:0/18:2(9Z,12Z)) + Pyrophosphate; catalysed by Phosphatidate cytidylyltransferase (CdsA-RA); EC 2.7.7.41
6. CDP-DG(15:0/18:2(9Z,12Z)) + Glycerol 3-phosphate => Cytidine monophosphate + PGP(15:0/18:2(9Z,12Z)); catalysed by CDP-diacylglycerol--glycerol-3-phosphate 3-phosphatidyltransferase (PL D); EC 2.7.8.5
7. Water + PGP(15:0/18:2(9Z,12Z)) => PG(15:0/18:2(9Z,12Z)) + Phosphate; catalysed by Phosphatidylglycerophosphatase and protein-tyrosine phosphatase 1 (PTPMT1)
8. CDP-DG(18:3(9Z,12Z,15Z)/22:0) + PG(15:0/18:2(9Z,12Z)) => Cytidine monophosphate + CL(15:0/18:2(9Z,12Z)/18:3(9Z,12Z,15Z)/22:0); catalysed by Probable cardiolipin synthase (CMP-forming) (CLS)

Linked pathways
Glycolysis via Dihydroxyacetone phosphate

Proteins
Phosphatidate cytidylyltransferase (CdsA-RA, B6IDT4); BcDNA.GH07066 (mino, Q9Y137); 1-acyl-sn-glycerol-3-phosphate acyltransferase (Agpat1, Q9VYJ4); Glycerol-3-phosphate dehydrogenase [NAD(+)], cytoplasmic (Gpdh, Q9VML0); CDP-diacylglycerol--glycerol-3-phosphate 3-phosphatidyltransferase (PL D, Q9VE36); Phosphatidylglycerophosphatase and protein-tyrosine phosphatase 1 (PTPMT1, Q9VCI6); Probable cardiolipin synthase (CMP-forming) (CLS, Q9VBN4)

Metabolites
CDP-DG(15:0/18:2(9Z,12Z)); CDP-DG(18:3(9Z,12Z,15Z)/22:0); CL(15:0/18:2(9Z,12Z)/18:3(9Z,12Z,15Z)/22:0); Coenzyme A; Cytidine monophosphate; Cytidine triphosphate; Dihydroxyacetone phosphate; Glycerol 3-phosphate; Hydrogen Ion; LPA(15:0/0:0); Linoleoyl-CoA; NAD; NADH; PA(15:0/18:2(9Z,12Z)); PG(15:0/18:2(9Z,12Z)); PGP(15:0/18:2(9Z,12Z)); Pentadecanoyl-CoA; Phosphate; Pyrophosphate; Water

Summary
Cardiolipin (CL) is an important component of the inner mitochondrial membrane where it constitutes about 20% of the total lipid composition. It is essential for the optimal function of numerous enzymes that are involved in mitochondrial energy metabolism (Wikipedia). Cardiolipin biosynthesis occurs mainly in the mitochondria, but there also exists an alternative synthesis route for CDP-diacylglycerol that takes place in the endoplasmic reticulum. This second route may supplement this pathway. All membrane-localized enzymes are coloured dark green in the image. First, dihydroxyacetone phosphate (or glycerone phosphate) from glycolysis is used by the cytosolic enzyme glycerol-3-phosphate dehydrogenase [NAD(+)] to synthesize sn-glycerol 3-phosphate. Second, the mitochondrial outer membrane enzyme glycerol-3-phosphate acyltransferase esterifies an acyl-group to the sn-1 position of sn-glycerol 3-phosphate to form 1-acyl-sn-glycerol 3-phosphate (lysophosphatidic acid or LPA). Third, the enzyme 1-acyl-sn-glycerol-3-phosphate acyltransferase converts LPA into phosphatidic acid (PA or 1,2-diacyl-sn-glycerol 3-phosphate) by esterifying an acyl-group to the sn-2 position of the glycerol backbone. PA is then transferred to the inner mitochondrial membrane to continue cardiolipin synthesis. Fourth, magnesium-dependent phosphatidate cytidylyltransferase catalyzes the conversion of PA into CDP-diacylglycerol. Fifth, CDP-diacylglycerol--glycerol-3-phosphate 3-phosphatidyltransferase synthesizes phosphatidylglycerophosphate (PGP). Sixth, phosphatidylglycerophosphatase and protein-tyrosine phosphatase dephosphorylates PGP to form phosphatidylglycerol (PG). Last, cardiolipin synthase catalyzes the synthesis of cardiolipin by transferring a phosphatidyl group from a second CDP-diacylglycerol to PG. It requires a divalent metal cation cofactor.

References
PMID 21676256, PMID 22409430, PMID 21985965, PMID 10731132, PMID 12537568, PMID 12537572